One subsystem of myb71_corrected (jotech/gapseq), a genome-scale metabolic model of an organism or community that the file does not name: 8 reactions and 8 genes.
The model file names no subsystems; reactions are grouped by the subsystem or pathway that their identifiers have in BiGG, VMH, KEGG or MetaCyc, so a group may be only a fragment of its pathway.

1. Maltose alpha-D-glucosylmutase, EC 5.4.99.16
   Maltose <-> TRHL  (cytosol_0)
   Genes: fig|6666666.289771.peg.1600

2. D-Glucoside glucohydrolase, EC 3.2.1.21
   H2O + D-Glucoside -> D-Glucose + ROH  (cytosol_0)
   Genes: fig|6666666.289771.peg.2049

3. cellobiose glucohydrolase, EC 3.2.1.21
   H2O + CELB -> 2 beta-D-Glucose  (cytosol_0)
   Genes: (fig|6666666.289771.peg.5183) or (fig|6666666.289771.peg.2049)

4. UDPglucuronate 4-epimerase, EC 5.1.3.6
   UDPglucuronate <-> UDPgalacturonate  (cytosol_0)
   Genes: fig|6666666.289771.peg.1091

5. Trehalose-6-phosphate phosphohydrolase, EC 3.1.3.12
   H2O + Trehalose 6-phosphate -> Phosphate + TRHL  (cytosol_0)
   Genes: (fig|6666666.289771.peg.5261) or (fig|6666666.289771.peg.626)

6. CTP alpha D glucose 1 phosphate cytidylyltransferase, EC 2.7.7.33
   CTP + Glucose-1-phosphate <-> PPi + CDP-glucose  (cytosol_0)
   Genes: fig|6666666.289771.peg.4501

7. cellobiose glucohydrolase, EC 3.2.1.21, 3.2.1.74
   H2O + CELB -> 2 D-Glucose  (cytosol_0)
   Genes: (fig|6666666.289771.peg.5183) or (fig|6666666.289771.peg.2049)

8. GTP:alpha-D-glucose-1-phosphate guanylyltransferase, EC 2.7.7.34
   GTP + Glucose-1-phosphate <-> PPi + GDP-glucose  (cytosol_0)
   Genes: fig|6666666.289771.peg.14

Subsystem: Starch and sucrose metabolism